Oxidative phosphorylation in Homo sapiens
Subsystem of MCF7model (SysBioChalmers/EnzymeConstrained_humanModels), a genome-scale metabolic model of Homo sapiens. It holds 8 reactions and 223 genes.

reaction | equation | compartment | EC | gene rule | PMID
HMR_3975 | H2O + PPi → 2 Pi | endoplasmic reticulum | 3.6.1.1 | LHPP or PPA2 or PRUNE1 or PPA1 | -
HMR_3977 | H2O + PPi → 2 Pi | cytosol | 3.6.1.1 | LHPP or PPA2 or PRUNE1 or PPA1 | -
HMR_6911 | FADH2 + ubiquinone ⇌ FAD + ubiquinol | mitochondria | 1.5.5.1 | ETFB or ETFA or SDHC or ETFDH | -
HMR_6912 | H2O + PPi → 2 Pi | mitochondria | 3.6.1.1 | LHPP or PPA2 or PRUNE1 or PPA1 | -
HMR_6916 | ADP [mitochondria] + 4 H+ [cytosol] + Pi [mitochondria] → ATP [mitochondria] + 4 H+ [mitochondria] + H2O [mitochondria] | several | 3.6.1.3, 3.6.1.5, 3.6.3.1, 3.6.3.10, 3.6.3.14, 3.6.3.8, 3.6.3.9, 3.6.4.3, 3.6.4.4, 3.6.4.6, 3.6.4.12, 3.6.4.13 | RECQL or DDX11 or ATP2C1 or SPAST or ATP6V0A1 or MTREX or ATP6V1H or ENTPD2 or ATP9A or ATP11B or ATP2B4 or ATP2C2 or DDX20 or DHX8 or ATP11A or ATP1B3 or ATP2B1 or ATP6AP1 or MCM2 or NSF or ATP2A3 or MCM6 or DDX1 or DDX43 or ATP8B1 or ATRX or DDX18 or DDX24 or ATP5F1D or DDX17 or MCM5 or ATP6V1D or CHD8 or KIF3B or DHX35 or ATP11C or KATNAL1 or MCM4 or ERCC2 or ATP1A3 or DDX49 or ATP6V0A4 or DDX50 or RECQL5 or DDX5 or DHX15 or DDX6 or TCIRG1 or ATP5F1B or DDX55 or CHD4 or MCM9 or MCM3 or ATP6V0E1 or ATP6V1A or IFIH1 or ATP6V1B1 or CHD5 or ATP5PB or ATP6V0B or DDX54 or DDX39A or ATPAF1 or ATP5F1E or CHD6 or DDX27 or DMAC2L or DDX31 or MCM8 or HELB or ATP6V1F or INO80 or ATP6V1E1 or DHX30 or ATP8A2 or FBH1 or ATP5MC2 or DHX9 or DDX56 or BRIP1 or ATP6V1G1 or ENTPD1 or DNA2 or SMARCAL1 or PIF1 or DHX38 or ENSG00000141141 or EIF4A3 or ATP1B1 or ATP8B2 or SNRNP200 or DDX46 or ATP6V1B2 or DHX37 or ATP5F1A or CHD1 or ATP5MC3 or ATP5PF or ATP6V1C1 or ATAD2 or EIF4A2 or ATP5MC1 or ATP6V0D1 or RECQL4 or SMARCAD1 or ERCC3 or DHX57 or ATP1A1 or RAD54L2 or WRN or ATP5F1C or DDX21 or ATP9B or MCM7 or NAV2 or KATNAL2 or ATP5MG or ATP5PD or ATP5ME or CHD3 or ATP6V0E2 or CANT1 or CHD7 or ATPAF2 or CHD2 or DDX23 or ATP2A2 or DHX36 or CHD9 or DDX10 or RUVBL2 or DDX41 or DDX51 or ATP6V0A2 or KATNA1 or DYNC2H1 or GTF2F2 or ENTPD8 or ATP2A1 or BLM or DDX42 or DDX39B or DHX16 or DDX3X or ATP5MF or ATP5PO or ATP6V1E2 or RTEL1 | -
HMR_6921 | 5 H+ [mitochondria] + NADH [mitochondria] + ubiquinone [mitochondria] → 4 H+ [cytosol] + NAD+ [mitochondria] + ubiquinol [mitochondria] | several | 1.6.5.3 | NDUFAB1 or NDUFS1 or NDUFB4 or NDUFB2 or NDUFB7 or EARS2 or NDUFC1 or NDUFS8 or IK or NDUFS7 or NDUFB3 or NDUFA8 or NDUFA1 or NDUFA5 or NDUFA10 or NDUFB5 or NDUFA9 or NDUFB10 or NDUFS6 or NDUFB11 or NDUFB9 or NDUFS2 or NDUFV3 or NDUFS4 or NDUFB6 or NDUFB8 or NDUFV1 or NDUFS5 or NDUFA3 or NDUFV2 or NDUFB1 or NDUFA12 or NDUFA6 or COXFA4L2 or COXFA4 or MT-ND6 or MT-ND2 or MT-ND5 or MT-ND3 or MT-ND1 or NDUFS3 | -
HMR_6914 | 4 ferrocytochrome C [mitochondria] + 8 H+ [mitochondria] + O2 [mitochondria] → 4 ferricytochrome C [mitochondria] + 4 H+ [cytosol] + 2 H2O [mitochondria] | several | 1.9.3.1 | COX15 or COX6A1 or COX7A2 or COX7A2L or COX6B1 or COX7C or COX4I1 or COX7B or COX5B or COX17 or COX6C or COX8A or COX5A or MT-CO2 or MT-CO1 or ENSG00000235957 | -
HMR_6918 | 2 ferricytochrome C [mitochondria] + 2 H+ [mitochondria] + ubiquinol [mitochondria] → 2 ferrocytochrome C [mitochondria] + 4 H+ [cytosol] + ubiquinone [mitochondria] | several | 1.10.2.2 | UQCRC1 or UQCR11 or UQCRC2 or UQCRB or UQCRQ or UQCRFS1 or UQCRH or CYC1 or UQCR10 or MT-CYB | -